Glycine, serine and threonine metabolism in an organism or community that the file does not name
Subsystem of newmethylococcus_new (xinlia/BuildGEM), a genome-scale metabolic model of an organism or community that the file does not name. It holds 17 reactions and 12 genes.

reaction | equation | compartment | EC | gene rule | PMID
R04173: 3-Phosphoserine:2-oxoglutarate aminotransferase | Oxoglutaric acid; + Dexfosfoserine <-> L-Glutamic acid + 3-Phosphohydroxypyruvic acid | cytoplasm | 2.6.1.52 | MCA1420 | -
R00372: Glycine:2-oxoglutarate aminotransferase | Glycine + Oxoglutaric acid; <-> L-Glutamic acid + Glyoxylic acid | cytoplasm | 2.6.1.44 | MCA1406 | -
R00588: L-Serine:glyoxylate aminotransferase | Serine + Glyoxylic acid <-> Glycine + 3-Hydroxypyruvic acid | cytoplasm | 2.6.1.45 | MCA1406 | -
R00945: 5,10-Methylenetetrahydrofolate:glycine hydroxymethyltransferase | H2O + Glycine + 5,10-Methylenetetrahydrofolate <-> Serine + Tetrahydrofolate | cytoplasm | 2.1.2.1 | MCA1660 | -
R02722: L-serine hydro-lyase [adding 1-C-(indol-3-yl)glycerol 3-phosphate; L-tryptophan and glyceraldehyde-3-phosphate-forming] | Serine + Indole-3-glycerol phosphate -> H2O + Glyceraldehyde 3-phosphate + Tryptophan | cytoplasm | 4.2.1.20 | MCA2494 | -
R01800: CDP-diacylglycerol:L-serine 3-phosphatidyltransferase | Serine + CDP-diacylglycerol -> Cytidylic acid + Phosphatidylserine | cytoplasm | 2.7.8.8 | MCA2273 | -
R00585: L-Serine:pyruvate aminotransferase | Serine + pyruvic acid <-> L-Alanine + 3-Hydroxypyruvic acid | cytoplasm | 2.6.1.51 | MCA1406 | -
R00220: L-serine ammonia-lyase | Serine <-> pyruvic acid + Ammonia | cytoplasm | 4.3.1.19 | MCA0354 | -
R01775: L-homoserine:NADP+ oxidoreductase | NADP+ + L-Homoserine; <-> Hydron + Reduced nicotinamide adenine dinucleotide phosphate + L-Aspartic 4-semialdehyde | cytoplasm | 1.1.1.3 | MCA0597 | -
R02291: L-Aspartate-4-semialdehyde:NADP+ oxidoreductase (phosphorylating) | Hydron + Reduced nicotinamide adenine dinucleotide phosphate + 4-Phospho-L-aspartate -> Phosphoric acid + NADP+ + L-Aspartic 4-semialdehyde | cytoplasm | 1.2.1.11 | MCA2062 | -
R01773: L-Homoserine:NAD+ oxidoreductase | NAD+ + L-Homoserine; <-> Hydron + Reduced nicotinamide adenine dinucleotide + L-Aspartic 4-semialdehyde | cytoplasm | 1.1.1.3 | MCA0597 | -
R01771: ATP:L-homoserine O-phosphotransferase | ATP + L-Homoserine; -> Adenosine 5'-diphosphate + O-Phospho-L-homoserine | cytoplasm | 2.7.1.39 | - | -
R01514: ATP:(R)-glycerate 3-phosphotransferase | ATP + Glyceric acid <-> Adenosine 5'-diphosphate + 3-Phosphoglycerate | cytoplasm | 2.7.1.31 | MCA1408 | -
R01466: O-phospho-L-homoserine phosphate-lyase (adding water;L-threonine-forming) | H2O + O-Phospho-L-homoserine -> Phosphoric acid + L-Threonine | cytoplasm | 4.2.3.1 | MCA0596 | -
R00996: L-threonine ammonia-lyase (2-oxobutanoate-forming) | L-Threonine -> Alpha-Ketobutyrate + Ammonia | cytoplasm | 4.3.1.19 | MCA0354 | -
R00582: O-phospho-L-serine phosphohydrolase | H2O + Dexfosfoserine -> Phosphoric acid + Serine | cytoplasm | 3.1.3.3 | MCA1267 | -
R00480: ATP:L-aspartate 4-phosphotransferase | ATP + L-Aspartic acid -> Adenosine 5'-diphosphate + 4-Phospho-L-aspartate | cytoplasm | 2.7.2.4 | MCA0390 | -

Genes: MCA1420, MCA2494, MCA2062, MCA2273, MCA0597, MCA1408, MCA0596, MCA0354, MCA1660, MCA1406, MCA1267, MCA0390